One subsystem of 434924.5 (emmamglass/PATHGENN), a genome-scale metabolic model of Coxiella burnetii CbuK_Q154: 4 reactions and 5 genes.
The model file names no subsystems; reactions are grouped by the subsystem or pathway that their identifiers have in BiGG, VMH, KEGG or MetaCyc, so a group may be only a fragment of its pathway.
Identifiers like cbd:CBUD_1292 are KEGG genes, often of other species, which seem to stand in for this genome's matching genes.

1. glutarate-semialdehyde:NAD+ oxidoreductase, EC 1.2.1.20
   5-Oxopentanoate + H2O + NAD <=> Glutarate + NADH + 2 H+  (cytosol)
   Genes: cbd:CBUD_1292 or cbu:CBU_1204

2. Crotonyl-Coa Reductase (Nad+), EC 1.3.1.44, 1.3.8.1
   Butyryl-CoA + NAD <=> Crotonyl-CoA + NADH + H+  (cytosol)
   Genes: cbg:CbuG_1738

3. Acetyl-CoA:N6-hydroxy-L-lysine 6-acetyltransferase, EC 2.3.1.102
   N6-Hydroxy-L-lysine + Acetyl-CoA => N6-Acetyl-N6-hydroxylysine + CoA  (cytosol)
   Genes: vne:CFK40_12435

4. L-Lysine 2,3-aminomutase, EC 5.4.3.2
   L-Lysine <=> L-beta-Lysine  (cytosol)
   Genes: tgr:Tgr7_1231

Genes: cbd:CBUD_1292, cbu:CBU_1204, cbg:CbuG_1738, vne:CFK40_12435, tgr:Tgr7_1231

Subsystem: Lysine degradation